One subsystem of Path2Models BMID000000141060, a genome-scale metabolic model of Burkholderia pseudomallei (strain 668): 31 reactions and 89 genes.
The model assigns no subsystems; reactions are grouped by the KEGG pathway of their KEGG reaction, so a group may be only a fragment of its pathway. Arrows are two-way because the pipeline did not curate directions.

- D-fructofuranose 1,6-bisphosphate(4-) ⇌ D-glyceraldehyde 3-phosphate + glycerone phosphate in the intracellular. D-fructose-1,6-bisphosphate D-glyceraldehyde-3-phosphate-lyase (glycerone-phosphate-forming) (EC 4.1.2.13), encoded by BURPS668_0836 or MetaCyc_GJ9C_5949_MONOMER or MetaCyc_GJ9C_622_MONOMER or MetaCyc_GJ9C_835_MONOMER.
- H(+) + ADP + glycerone phosphate ⇌ ATP + glycerone in the intracellular. ATP:glycerone phosphotransferase (EC 2.7.1.29), encoded by BURPS668_2053 or BURPS668_A0460 or BURPS668_A0461 or MetaCyc_GJ9C_4450_MONOMER or MetaCyc_GJ9C_4451_MONOMER or MetaCyc_GJ9C_2050_MONOMER.
- H(+) + D-fructofuranose 1,6-bisphosphate(4-) + ADP ⇌ ATP + beta-D-fructofuranose 6-phosphate(2-) in the intracellular. ATP:D-fructose-6-phosphate 1-phosphotransferase (EC 2.7.1.11), encoded by BURPS668_A2801 or BURPS668_2925 or MetaCyc_GJ9C_6719_MONOMER.
- H2O + D-fructofuranose 1,6-bisphosphate(4-) ⇌ beta-D-fructofuranose 6-phosphate(2-) + phosphate in the intracellular. D-Fructose-1,6-bisphosphate 1-phosphohydrolase (EC 3.1.3.11), encoded by BURPS668_2925 or BURPS668_A2801 or MetaCyc_GJ9C_2918_MONOMER.
- 2-oxoglutarate + O-phospho-L-serine ⇌ 3-phospho-hydroxypyruvate + L-glutamate in the intracellular. 3-Phosphoserine:2-oxoglutarate aminotransferase (EC 2.6.1.52), encoded by BURPS668_2512 or BURPS668_2886 or MetaCyc_GJ9C_2506_MONOMER or MetaCyc_GJ9C_2880_MONOMER.
- H(+) + NADH(2-) + 3-phospho-hydroxypyruvate ⇌ 3-phospho-D-glycerate + NAD(+) in the intracellular. 3-Phospho-D-glycerate:NAD+ 2-oxidoreductase (EC 1.1.1.95), encoded by BURPS668_0143 or BURPS668_1338 or MetaCyc_GJ9C_1335_MONOMER.
- 3-phospho-D-glycerate ⇌ 2-phospho-D-glycerate in the intracellular. 2-Phospho-D-glycerate 2,3-phosphomutase (EC 5.4.2.1, 5.4.2.4), encoded by BURPS668_0478 or BURPS668_1315 or BURPS668_3369 or MetaCyc_GJ9C_6571_MONOMER or MetaCyc_GJ9C_477_MONOMER or MetaCyc_GJ9C_1313_MONOMER or MetaCyc_GJ9C_3362_MONOMER.
- H2O + phosphoenolpyruvate ⇌ 2-phospho-D-glycerate in the intracellular. 2-phospho-D-glycerate hydro-lyase (phosphoenolpyruvate-forming) (EC 4.2.1.11), encoded by BURPS668_2577 or MetaCyc_GJ9C_2571_MONOMER.
- H(+) + NADH(2-) + oxaloacetate ⇌ NAD(+) + (S)-malate in the intracellular. (S)-malate:NAD+ oxidoreductase (EC 1.1.1.299, 1.1.1.37, 1.1.1.38), encoded by BURPS668_A2474 or MetaCyc_GJ9C_6396_MONOMER.
- H(+) + NADH(2-) + 3-hydroxypyruvate ⇌ D-glycerate + NAD(+) in the intracellular. D-Glycerate:NAD+ 2-oxidoreductase (EC 1.1.1.26, 1.1.1.29, 1.1.1.79, 1.1.1.81), encoded by BURPS668_0354 or BURPS668_2809.
- H2O + formaldehyde + NAD(+) ⇌ 2 H(+) + NADH(2-) + formate in the intracellular. Formaldehyde:NAD+ oxidoreductase (EC 1.2.1.22, 1.2.1.24, 1.2.1.3, 1.2.1.32, 1.2.1.46, 1.5.1.12), encoded by BURPS668_A0826 or MetaCyc_GJ9C_4802_MONOMER.
- formate + NAD(+) ⇌ NADH(2-) + CO(2) in the intracellular. Formate:NAD+ oxidoreductase (EC 1.2.1.2), encoded by BURPS668_2497 or BURPS668_2900 or BURPS668_2901 or BURPS668_2902 or BURPS668_2903 or BURPS668_A2394 or BURPS668_A2395 or BURPS668_A2396 or MetaCyc_GJ9C_6318_MONOMER or MetaCyc_GJ9C_6319_MONOMER or MetaCyc_GJ9C_6320_MONOMER or MetaCyc_GJ9C_2893_MONOMER or MetaCyc_GJ9C_2894_MONOMER or MetaCyc_GJ9C_2895_MONOMER or MetaCyc_GJ9C_2896_MONOMER.
- H(+) + oxaloacetate + phosphate ⇌ CO(2) + H2O + phosphoenolpyruvate in the intracellular. phosphate:oxaloacetate carboxy-lyase (adding phosphate;phosphoenolpyruvate-forming) (EC 4.1.1.31), encoded by BURPS668_1069 or BURPS668_1446.
- H(+) + CO(2) + reduced ferredoxin + acetyl-CoA(4-) ⇌ CoA + oxidized ferredoxin + pyruvate in the intracellular. pyruvate:ferredoxin 2-oxidoreductase (CoA-acetylating) (EC 1.2.7.-, 1.2.7.1), encoded by BURPS668_1752 or BURPS668_2610 or BURPS668_2611 or BURPS668_2612 or BURPS668_A2462 or BURPS668_A3190.
- H2O + pyruvate + ATP ⇌ 2 H(+) + AMP + phosphoenolpyruvate + phosphate in the intracellular. ATP:pyruvate,water phosphotransferase (EC 2.7.9.2), encoded by BURPS668_2415 or BURPS668_0835 or BURPS668_A0263 or MetaCyc_GJ9C_2409_MONOMER.
- formate + NADP(+) ⇌ CO(2) + NADPH in the intracellular. formate:NADP+ oxidoreductase (EC 1.2.1.2, 1.2.1.43), encoded by BURPS668_2497 or BURPS668_2900 or BURPS668_2901 or BURPS668_2902 or BURPS668_2903 or BURPS668_A2394 or BURPS668_A2395 or BURPS668_A2396.
- H(+) + NADH(2-) + S-formylglutathionate(1-) ⇌ S-(hydroxymethyl)glutathione(1-) + NAD(+) in the intracellular. S-(hydroxymethyl)glutathione dehydrogenase (EC 1.-.-.-, 1.1.1.284), encoded by BURPS668_0862.
- formaldehyde + glutathione ⇌ S-(hydroxymethyl)glutathione(1-) in the intracellular. S-(hydroxymethyl)glutathione synthase (EC 4.4.1.22), no gene assigned.
- H(+) + NADH(2-) + formaldehyde ⇌ methanol + NAD(+) in the intracellular. methanol:NAD+ oxidoreductase (EC 1.1.1.244), encoded by BURPS668_0085 or BURPS668_3322 or BURPS668_A1461 or BURPS668_A3115.
- hydrogen peroxide + formaldehyde ⇌ methanol + dioxygen in the intracellular. Methanol:oxygen oxidereductase (EC 1.1.3.13), encoded by BURPS668_0085 or BURPS668_3322 or BURPS668_A1461 or BURPS668_A3115.
- 2 H(+) + 2 ferrocytochrome c + formaldehyde ⇌ methanol + 2 ferricytochrome c in the intracellular. methanol:ferricytochrome-c oxidoreductase (EC 1.1.2.7), encoded by BURPS668_0085 or BURPS668_3322 or BURPS668_A1461 or BURPS668_A3115.
- H2O + trimethylamine N-oxide + NADP(+) ⇌ trimethylamine + dioxygen + NADPH in the intracellular. N,N,N-trimethylamine,NADPH:oxygen oxidoreductase (N-oxide-forming) (EC 1.14.13.148, 1.14.13.8), encoded by BURPS668_A3259.
- H2O + trimethylamine + FAD ⇌ H(+) + FADH2 + trimethylamine N-oxide in the intracellular. NADH:trimethylamine-N-oxide oxidoreductase (EC 1.6.6.9), encoded by BURPS668_A3259.
- H2O + S-formylglutathionate(1-) ⇌ H(+) + formate + glutathione in the intracellular. S-Formylglutathione hydrolase (EC 3.1.2.12), encoded by BURPS668_0863 or MetaCyc_GJ9C_862_MONOMER.
- H2O + O-phospho-L-serine ⇌ L-serine + phosphate in the intracellular. O-phospho-L-serine phosphohydrolase (EC 3.1.3.2, 3.1.3.26, 3.1.3.3, 3.1.3.8), encoded by BURPS668_2157 or MetaCyc_GJ9C_5788_MONOMER or MetaCyc_GJ9C_2151_MONOMER.
- (6R)-5,10-methylenetetrahydrofolate + H2O + glycine ⇌ L-serine + (6S)-5,6,7,8-tetrahydrofolate in the intracellular. 5,10-Methylenetetrahydrofolate:glycine hydroxymethyltransferase (EC 2.1.2.1), encoded by BURPS668_3196 or BURPS668_A0828 or BURPS668_3926 or MetaCyc_GJ9C_4804_MONOMER or MetaCyc_GJ9C_3189_MONOMER.
- H2O + glycine + 5,10-methylenetetrahydromethanopterin(3-) ⇌ L-serine + 5,6,7,8-tetrahydromethanopterin(3-) in the intracellular. 5,10-methylenetetrahydromethanopterin:glycine hydroxymethyltransferase (EC 2.1.2.-, 2.1.2.1), encoded by BURPS668_3196 or BURPS668_A0828.
- L-serine + glyoxylate ⇌ glycine + 3-hydroxypyruvate in the intracellular. L-Serine:glyoxylate aminotransferase (EC 2.6.1.45), encoded by BURPS668_3196 or BURPS668_A0828.
- CoA + acetyl phosphate(2-) ⇌ acetyl-CoA(4-) + phosphate in the intracellular. acetyl-CoA:phosphate acetyltransferase (EC 2.3.1.8), encoded by BURPS668_A2798 or MetaCyc_GJ9C_6716_MONOMER.
- diphosphate(3-) + AMP + acetyl-CoA(4-) ⇌ CoA + acetate + ATP in the intracellular. Acetate:CoA ligase (AMP-forming) (EC 6.2.1.1), encoded by BURPS668_1509 or BURPS668_A0628 or BURPS668_A0919 or BURPS668_A2999 or MetaCyc_GJ9C_1507_MONOMER or MetaCyc_GJ9C_4612_MONOMER.
- acetyl phosphate(2-) + ADP ⇌ acetate + ATP in the intracellular. ATP:acetate phosphotransferase (EC 2.7.2.1, 2.7.2.15), encoded by BURPS668_A2799 or MetaCyc_GJ9C_6717_MONOMER.

Genes: BURPS668_0836, MetaCyc_GJ9C_5949_MONOMER, MetaCyc_GJ9C_622_MONOMER, MetaCyc_GJ9C_835_MONOMER, BURPS668_2577, MetaCyc_GJ9C_2571_MONOMER, BURPS668_0478, BURPS668_1315, BURPS668_3369, MetaCyc_GJ9C_6571_MONOMER, MetaCyc_GJ9C_477_MONOMER, MetaCyc_GJ9C_1313_MONOMER, MetaCyc_GJ9C_3362_MONOMER, BURPS668_A2801, BURPS668_2925, MetaCyc_GJ9C_6719_MONOMER, MetaCyc_GJ9C_2918_MONOMER, BURPS668_1509, BURPS668_A0628, BURPS668_A0919, BURPS668_A2999, MetaCyc_GJ9C_1507_MONOMER, MetaCyc_GJ9C_4612_MONOMER, BURPS668_A2474, MetaCyc_GJ9C_6396_MONOMER, BURPS668_0143, BURPS668_1338, MetaCyc_GJ9C_1335_MONOMER, BURPS668_2512, BURPS668_2886, MetaCyc_GJ9C_2506_MONOMER, MetaCyc_GJ9C_2880_MONOMER, BURPS668_2157, MetaCyc_GJ9C_5788_MONOMER, MetaCyc_GJ9C_2151_MONOMER, BURPS668_3196, BURPS668_A0828, BURPS668_3926, MetaCyc_GJ9C_4804_MONOMER, MetaCyc_GJ9C_3189_MONOMER, BURPS668_0354, BURPS668_2809, BURPS668_A2798, MetaCyc_GJ9C_6716_MONOMER, BURPS668_A2799, MetaCyc_GJ9C_6717_MONOMER, BURPS668_2053, BURPS668_A0460, BURPS668_A0461, MetaCyc_GJ9C_4450_MONOMER, MetaCyc_GJ9C_4451_MONOMER, MetaCyc_GJ9C_2050_MONOMER, BURPS668_1069, BURPS668_1446, BURPS668_2415, BURPS668_0835, BURPS668_A0263, MetaCyc_GJ9C_2409_MONOMER, BURPS668_A0826, MetaCyc_GJ9C_4802_MONOMER, BURPS668_2497, BURPS668_2900, BURPS668_2901, BURPS668_2902, BURPS668_2903, BURPS668_A2394, BURPS668_A2395, BURPS668_A2396, MetaCyc_GJ9C_6318_MONOMER, MetaCyc_GJ9C_6319_MONOMER, MetaCyc_GJ9C_6320_MONOMER, MetaCyc_GJ9C_2893_MONOMER, MetaCyc_GJ9C_2894_MONOMER, MetaCyc_GJ9C_2895_MONOMER, MetaCyc_GJ9C_2896_MONOMER, BURPS668_0863, MetaCyc_GJ9C_862_MONOMER, BURPS668_0862, BURPS668_A3259, BURPS668_0085, BURPS668_3322, BURPS668_A1461, BURPS668_A3115, BURPS668_1752, BURPS668_2610, BURPS668_2611, BURPS668_2612, BURPS668_A2462, BURPS668_A3190

Subsystem: Methane metabolism